Metabolic pathways - Lysinibacillus irui (part 6 of 7)
KEGG pathway liu01100
Organism: Lysinibacillus irui (Prokaryotes > Bacteria > Bacilli > Lysinibacillus)
Projected from a reference pathway through KEGG orthologs, so not all of it need apply to this organism.
Only part of this genome's gene assignments is listed here.

[Further reactions]
- Deoxyguanosine <=> dGMP. ATP + Deoxyguanosine <=> ADP + dGMP (R01967, EC 2.7.1.113). Catalysed by deoxyguanosine kinase: OU989_00160.
- Deoxyguanosine <=> Guanine. Deoxyguanosine + Orthophosphate <=> Guanine + 2-Deoxy-D-ribose 1-phosphate (R01969, EC 2.4.2.1). Catalysed by purine-nucleoside phosphorylase: deoD.
- Dihydrofolate <=> Folate. Dihydrofolate + NAD+ <=> Folate + NADH + H+ (R02235, EC 1.5.1.3). Catalysed by dihydrofolate reductase: folA.
- Folate <=> Tetrahydrofolate. Tetrahydrofolate + 2 NAD+ <=> Folate + 2 NADH + 2 H+ (R00937, EC 1.5.1.3). Catalysed by dihydrofolate reductase: folA.
- Folinic acid <=> 5,10-Methenyltetrahydrofolate. ATP + Folinic acid + H+ <=> ADP + Orthophosphate + 5,10-Methenyltetrahydrofolate (R02301, EC 6.3.3.2). Catalysed by 5-formyltetrahydrofolate cyclo-ligase: OU989_14570.
- Tetrahydrofolate <=> 10-Formyltetrahydrofolate. L-Methionyl-tRNA + 10-Formyltetrahydrofolate <=> Tetrahydrofolate + N-Formylmethionyl-tRNA (R03940, EC 2.1.2.9). Catalysed by methionyl-tRNA formyltransferase: fmt (OU989_04435).
- Tetrahydrofolate <=> 5,10-Methenyltetrahydrofolate. 5'-Phosphoribosylglycinamide + 5,10-Methenyltetrahydrofolate + H2O <=> 5'-Phosphoribosyl-N-formylglycinamide + Tetrahydrofolate (R04326, EC 2.1.2.2). Catalysed by phosphoribosylglycinamide formyltransferase 1: purN.
- Folate <=> Tetrahydrofolate. Tetrahydrofolate + 2 NADP+ <=> Folate + 2 NADPH + 2 H+ (R00940, EC 1.5.1.3). Catalysed by dihydrofolate reductase: folA.
- Dihydrofolate <=> Folate. Dihydrofolate + NADP+ <=> Folate + NADPH + H+ (R02236, EC 1.5.1.3). Catalysed by dihydrofolate reductase: folA.
- L-Methionine <=> Methanethiol. O-Acetyl-L-homoserine + Methanethiol <=> L-Methionine + Acetate (R00651, EC 2.5.1.49). Catalysed by O-acetylhomoserine (thiol)-lyase: OU989_01760.
- Thiosulfate <=> Sulfite. Thiosulfate + Cyanide ion <=> Sulfite + Thiocyanate (R01931, EC 2.8.1.1). Catalysed by thiosulfate/3-mercaptopyruvate sulfurtransferase: OU989_07575.
- P1,P4-Bis(5'-adenosyl)tetraphosphate <=> ADP. P1,P4-Bis(5'-adenosyl)tetraphosphate + H2O <=> 2 ADP (R00125, EC 3.6.1.41). Catalysed by bis(5'-nucleosyl)-tetraphosphatase (symmetrical): yqeK (OU989_15205).
- Adenosine <=> Adenine. Adenosine + H2O <=> Adenine + D-Ribose (R01245, EC 3.2.2.1). Catalysed by purine nucleosidase: OU989_11035.
- Adenosine <=> Adenine. Adenosine + Orthophosphate <=> Adenine + alpha-D-Ribose 1-phosphate (R01561, EC 2.4.2.1). Catalysed by purine-nucleoside phosphorylase: deoD; purine-nucleoside/S-methyl-5'-thioadenosine phosphorylase / adenosine deaminase: pgeF.
- AMP <=> Adenine. AMP + Diphosphate <=> Adenine + 5-Phospho-alpha-D-ribose 1-diphosphate (R00190, EC 2.4.2.7). Catalysed by adenine phosphoribosyltransferase: OU989_15510.
- dATP <=> dADP. dATP + Pyruvate <=> dADP + Phosphoenolpyruvate (R01138, EC 2.7.1.40). Catalysed by pyruvate kinase: pyk.
- dADP <=> dAMP. ATP + dAMP <=> ADP + dADP (R01547, EC 2.7.4.3). Catalysed by adenylate kinase: OU989_21540.
- Deoxyadenosine <=> Adenine. Deoxyadenosine + Orthophosphate <=> Adenine + 2-Deoxy-D-ribose 1-phosphate (R02557, EC 2.4.2.1). Catalysed by purine-nucleoside phosphorylase: deoD.
- dAMP <=> Deoxyadenosine. ATP + Deoxyadenosine <=> ADP + dAMP (R02089, EC 2.7.1.76). Catalysed by deoxyadenosine/deoxycytidine kinase: OU989_00165.
- Methanesulfonic acid <=> Sulfite. Methanesulfonic acid + Reduced FMN + Oxygen <=> FMN + Sulfite + H2O + Formaldehyde (R10206, EC 1.14.14.34, 1.14.14.5). Catalysed by FMN reductase: OU989_01990, OU989_13435.
- L-Methionine <=> L-Methionine S-oxide. L-Methionine + Thioredoxin disulfide + H2O <=> L-Methionine S-oxide + Thioredoxin (R02025, EC 1.8.4.14). Catalysed by L-methionine (R)-S-oxide reductase: OU989_16550.
- Cob(I)yrinate a,c diamide <=> Adenosyl cobyrinate a,c diamide. Cob(I)yrinate a,c diamide + ATP <=> Adenosyl cobyrinate a,c diamide + Triphosphate (R05220, EC 2.5.1.17). Catalysed by cob(I)alamin adenosyltransferase: OU989_02405, OU989_20520; cob(I)alamin adenosyltransferase: OU989_13490.
- 1-(5'-Phosphoribosyl)-5-amino-4-imidazolecarboxamide <=> 5-Amino-4-imidazolecarboxyamide. 1-(5'-Phosphoribosyl)-5-amino-4-imidazolecarboxamide + Diphosphate <=> 5-Amino-4-imidazolecarboxyamide + 5-Phospho-alpha-D-ribose 1-diphosphate (R04378, EC 2.4.2.7). Catalysed by adenine phosphoribosyltransferase: OU989_15510.
- Inosine <=> Hypoxanthine. Inosine + H2O <=> Hypoxanthine + D-Ribose (R01770, EC 3.2.2.1). Catalysed by purine nucleosidase: OU989_11035.
- Hypoxanthine <=> Adenine. Adenine + H2O <=> Hypoxanthine + Ammonia (R01244, EC 3.5.4.2). Catalysed by adenine deaminase: ade (OU989_13035), OU989_19500.
- Hypoxanthine <=> Deoxyinosine. Deoxyinosine + Orthophosphate <=> Hypoxanthine + 2-Deoxy-D-ribose 1-phosphate (R02748, EC 2.4.2.1). Catalysed by purine-nucleoside phosphorylase: deoD.
- IMP <=> Hypoxanthine. IMP + Diphosphate <=> Hypoxanthine + 5-Phospho-alpha-D-ribose 1-diphosphate (R01132, EC 2.4.2.8). Catalysed by hypoxanthine phosphoribosyltransferase: hpt.
- IMP <=> GMP. IMP + Ammonia + NADP+ <=> GMP + NADPH + H+ (R01134, EC 1.7.1.7). Catalysed by GMP reductase: guaC (OU989_22040).
- Dimethylallyl diphosphate <=> tRNA containing 6-isopentenyladenosine. Dimethylallyl diphosphate + tRNA adenine <=> Diphosphate + tRNA containing 6-isopentenyladenosine (R01122, EC 2.5.1.75). Catalysed by tRNA dimethylallyltransferase: miaA (OU989_05310).
- 3-Methyl-2-oxobutanoic acid <=> L-Valine. L-Valine + H2O + NAD+ <=> 3-Methyl-2-oxobutanoic acid + Ammonia + NADH + H+ (R01434, EC 1.4.1.9). Catalysed by leucine dehydrogenase: OU989_13795.
- 3-Methyl-2-oxobutanoic acid <=> [Dihydrolipoyllysine-residue (2-methylpropanoyl)transferase] S-(2-methylpropanoyl)dihydrolipoyllysine. 3-Methyl-2-oxobutanoic acid + Enzyme N6-(lipoyl)lysine <=> [Dihydrolipoyllysine-residue (2-methylpropanoyl)transferase] S-(2-methylpropanoyl)dihydrolipoyllysine + CO2 (R01701, EC 1.2.4.4). Catalysed by 2-oxoisovalerate dehydrogenase E1 component subunit alpha: OU989_13785; 2-oxoisovalerate dehydrogenase E1 component subunit beta: OU989_13780.
- 2-Oxobutanoate <=> 2-(alpha-Hydroxypropyl)thiamine diphosphate. 2-Oxobutanoate + Thiamin diphosphate <=> 2-(alpha-Hydroxypropyl)thiamine diphosphate + CO2 (R10996, EC 1.2.4.4). Catalysed by 2-oxoisovalerate dehydrogenase E1 component subunit alpha: OU989_13785; 2-oxoisovalerate dehydrogenase E1 component subunit beta: OU989_13780.
- 2-(alpha-Hydroxypropyl)thiamine diphosphate <=> Enzyme N6-(S-propyldihydrolipoyl)lysine. 2-(alpha-Hydroxypropyl)thiamine diphosphate + Enzyme N6-(lipoyl)lysine <=> Enzyme N6-(S-propyldihydrolipoyl)lysine + Thiamin diphosphate (R10997, EC 1.2.4.4). Catalysed by 2-oxoisovalerate dehydrogenase E1 component subunit alpha: OU989_13785; 2-oxoisovalerate dehydrogenase E1 component subunit beta: OU989_13780.
- (S)-3-Methyl-2-oxopentanoic acid <=> L-Isoleucine. L-Isoleucine + NAD+ + H2O <=> (S)-3-Methyl-2-oxopentanoic acid + Ammonia + NADH + H+ (R02196, EC 1.4.1.9). Catalysed by leucine dehydrogenase: OU989_13795.
- (S)-3-Methyl-2-oxopentanoic acid <=> [Dihydrolipoyllysine-residue (2-methylpropanoyl)transferase] S-(2-methylbutanoyl)dihydrolipoyllysine. (S)-3-Methyl-2-oxopentanoic acid + Enzyme N6-(lipoyl)lysine <=> [Dihydrolipoyllysine-residue (2-methylpropanoyl)transferase] S-(2-methylbutanoyl)dihydrolipoyllysine + CO2 (R04225, EC 1.2.4.4). Catalysed by 2-oxoisovalerate dehydrogenase E1 component subunit alpha: OU989_13785; 2-oxoisovalerate dehydrogenase E1 component subunit beta: OU989_13780.
- (S)-2-Methylbutanoyl-CoA <=> [Dihydrolipoyllysine-residue (2-methylpropanoyl)transferase] S-(2-methylbutanoyl)dihydrolipoyllysine. (S)-2-Methylbutanoyl-CoA + Enzyme N6-(dihydrolipoyl)lysine <=> CoA + [Dihydrolipoyllysine-residue (2-methylpropanoyl)transferase] S-(2-methylbutanoyl)dihydrolipoyllysine (R03174, EC 2.3.1.168). Catalysed by 2-oxoisovalerate dehydrogenase E2 component (dihydrolipoyl transacylase): OU989_13775.
- D-Fructose <=> D-Fructose 6-phosphate. ATP + D-Fructose <=> ADP + D-Fructose 6-phosphate (R00760, EC 2.7.1.4). Catalysed by fructokinase: OU989_00735, OU989_07950.
- D-Fructose 1-phosphate <=> Glycerone phosphate. D-Fructose 1-phosphate <=> Glycerone phosphate + D-Glyceraldehyde (R02568, EC 4.1.2.13). Catalysed by fructose-bisphosphate aldolase, class II: OU989_02475.
- CTP <=> CMP. CTP + H2O <=> CMP + Diphosphate (R00515, EC 3.6.1.-). Catalysed by nucleoside triphosphate pyrophosphatase: OU989_15700.
- Cytidine <=> Uridine. Cytidine + H2O <=> Uridine + Ammonia (R01878, EC 3.5.4.5). Catalysed by cytidine deaminase: OU989_12275, OU989_14915, OU989_18830.
- Uracil <=> Pseudouridine 5'-phosphate. Uracil + D-Ribose 5-phosphate <=> Pseudouridine 5'-phosphate + H2O (R01055, EC 4.2.1.70). Catalysed by pseudouridylate synthase: OU989_15490.
- Cytidine <=> Cytosine. Cytidine + Orthophosphate <=> Cytosine + alpha-D-Ribose 1-phosphate (R02296, EC 2.4.2.2). Catalysed by pyrimidine-nucleoside phosphorylase: OU989_05845.
- CMP <=> Cytidine. ATP + Cytidine <=> ADP + CMP (R00513, EC 2.7.1.48). Catalysed by uridine kinase: udk (OU989_15270), OU989_20850.
- CMP <=> Cytidine. UTP + Cytidine <=> UDP + CMP (R00516). Catalysed by uridine kinase: udk, OU989_20850.
- CMP <=> Cytidine. GTP + Cytidine <=> GDP + CMP (R00517, EC 2.7.1.48). Catalysed by uridine kinase: udk, OU989_20850.
- CMP <=> Cytidine. dATP + Cytidine <=> dADP + CMP (R01548). Catalysed by uridine kinase: udk, OU989_20850.
- CMP <=> Cytidine. dGTP + Cytidine <=> dGDP + CMP (R02091). Catalysed by uridine kinase: udk, OU989_20850.
- CMP <=> Cytidine. dCTP + Cytidine <=> dCDP + CMP (R02371). Catalysed by uridine kinase: udk, OU989_20850.
- CMP <=> Cytidine. dUTP + Cytidine <=> dUDP + CMP (R02372). Catalysed by uridine kinase: udk, OU989_20850.
- CDP <=> CMP. ATP + CMP <=> ADP + CDP (R00512, EC 2.7.4.25). Catalysed by CMP/dCMP kinase: cmk (OU989_06655).
- dUDP <=> dUMP. ATP + dUMP <=> ADP + dUDP (R02098, EC 2.7.4.9). Catalysed by dTMP kinase: tmk.
- dUMP <=> dCMP. dCMP + H2O <=> dUMP + Ammonia (R01663, EC 3.5.4.12). Catalysed by dCMP deaminase: OU989_15185.
- L-Lysine <=> L-2-Aminoadipate 6-semialdehyde. L-Lysine + NAD+ + H2O <=> L-2-Aminoadipate 6-semialdehyde + NADH + Ammonia + H+ (R00446, EC 1.4.1.18). Catalysed by lysine 6-dehydrogenase: OU989_01830.
- Glutaryl-CoA <=> Glutaconyl-1-CoA. Glutaryl-CoA + Acceptor <=> Glutaconyl-1-CoA + Reduced acceptor (R05579, EC 1.3.99.32). Catalysed by glutaryl-CoA dehydrogenase (non-decarboxylating): OU989_01835.
- D-Lysine <=> 6-Amino-2-oxohexanoate. D-Lysine + 2-Oxo acid <=> 6-Amino-2-oxohexanoate + D-Amino acid (R02851, EC 2.6.1.21). Catalysed by D-alanine transaminase: dat.
- L-Serine <=> D-Serine (R00589, EC 5.1.1.10). Catalysed by amino-acid racemase: OU989_08205.
- D-Serine <=> Pyruvate. D-Serine <=> Pyruvate + Ammonia (R00221, EC 4.3.1.18). Catalysed by D-serine dehydratase: OU989_07645.
- L-Serine <=> Dehydroalanine. L-Serine <=> Dehydroalanine + H2O (R00590, EC 4.3.1.17). Catalysed by L-serine dehydratase: sdaAB, sdaAA.
- L-Serine <=> 5,10-Methylenetetrahydromethanopterin. L-Serine + 5,6,7,8-Tetrahydromethanopterin <=> 5,10-Methylenetetrahydromethanopterin + Glycine + H2O (R09099, EC 2.1.2.1). Catalysed by glycine hydroxymethyltransferase: OU989_02580.
- Chitobiose <=> N-Acetyl-D-glucosamine. Chitobiose + H2O <=> 2 N-Acetyl-D-glucosamine (R00022, EC 3.2.1.52). Catalysed by beta-N-acetylhexosaminidase: nagZ (OU989_09000).
- Uroporphyrinogen I <=> Coproporphyrinogen I. Uroporphyrinogen I <=> Coproporphyrinogen I + 4 CO2 (R04972, EC 4.1.1.37). Catalysed by uroporphyrinogen decarboxylase: hemE.
- Heme <=> Heme O. Heme + H2O + trans,trans-Farnesyl diphosphate <=> Heme O + Diphosphate (R07411, EC 2.5.1.141). Catalysed by heme o synthase: cyoE (OU989_04005), cyoE (OU989_14715).
- Heme O <=> Heme A. Heme O + H2O + 2 Acceptor <=> Heme A + 2 Reduced acceptor (R07412, EC 1.17.99.9). Catalysed by heme a synthase: OU989_04000.
- Hydroxyproline <=> L-1-Pyrroline-3-hydroxy-5-carboxylate. Hydroxyproline + NAD+ <=> L-1-Pyrroline-3-hydroxy-5-carboxylate + NADH + H+ (R03291, EC 1.5.1.2). Catalysed by pyrroline-5-carboxylate reductase: proC.
- Hydroxyproline <=> L-1-Pyrroline-3-hydroxy-5-carboxylate. Hydroxyproline + NADP+ <=> L-1-Pyrroline-3-hydroxy-5-carboxylate + NADPH + H+ (R03293, EC 1.5.1.2). Catalysed by pyrroline-5-carboxylate reductase: proC.
- alpha-D-Ribose 1-phosphate <=> D-Ribose 5-phosphate (R01057, EC 5.4.2.2, 5.4.2.7). Catalysed by phosphoglucomutase: OU989_03065; phosphopentomutase: deoB (OU989_05840).
- UMP <=> UTP. UTP + H2O <=> UMP + Diphosphate (R00662, EC 3.6.1.-). Catalysed by nucleoside triphosphate pyrophosphatase: OU989_15700.
- UMP <=> Uracil. UMP + Diphosphate <=> Uracil + 5-Phospho-alpha-D-ribose 1-diphosphate (R00966, EC 2.4.2.9). Catalysed by uracil phosphoribosyltransferase: upp (OU989_02590); pyrimidine operon attenuation protein / uracil phosphoribosyltransferase: pyrR (OU989_04295).
- UMP <=> Uridine. UTP + Uridine <=> UDP + UMP (R00967). Catalysed by uridine kinase: udk, OU989_20850.
- UMP <=> Uridine. GTP + Uridine <=> GDP + UMP (R00968, EC 2.7.1.48). Catalysed by uridine kinase: udk, OU989_20850.
- UMP <=> Uridine. ITP + Uridine <=> IDP + UMP (R00970). Catalysed by uridine kinase: udk, OU989_20850.
- UMP <=> Uridine. dGTP + Uridine <=> dGDP + UMP (R01880). Catalysed by uridine kinase: udk, OU989_20850.
- UMP <=> Uridine. dTTP + Uridine <=> dTDP + UMP (R02097). Catalysed by uridine kinase: udk, OU989_20850.
- UMP <=> Uridine. dCTP + Uridine <=> dCDP + UMP (R02327). Catalysed by uridine kinase: udk, OU989_20850.
- UMP <=> Uridine. dUTP + Uridine <=> dUDP + UMP (R02332). Catalysed by uridine kinase: udk, OU989_20850.
- Thiamin diphosphate <=> Thiamin monophosphate. Thiamin diphosphate + H2O <=> Thiamin monophosphate + Orthophosphate (R00615, EC 3.6.1.-). Catalysed by ribosome biogenesis GTPase / thiamine phosphate phosphatase: rsgA.
- Thiamin diphosphate <=> Thiamin triphosphate. Thiamin diphosphate + ADP <=> Thiamin triphosphate + AMP (R11319, EC 2.7.4.3). Catalysed by adenylate kinase: OU989_21540.
- Inositol 1-phosphate <=> myo-Inositol. Inositol 1-phosphate + H2O <=> myo-Inositol + Orthophosphate (R01185, EC 3.1.3.25). Catalysed by myo-inositol-1(or 4)-monophosphatase: OU989_03935.
- Links Menaquinol and Menaquinone. 2 Menaquinol + Oxygen + n H+ <=> 2 Menaquinone + 2 H2O + n H+ (R09492, EC 7.1.1.5). Catalysed by cytochrome aa3-600 menaquinol oxidase subunit II: qoxA (OU989_15825); cytochrome aa3-600 menaquinol oxidase subunit I: qoxB (OU989_15830); cytochrome aa3-600 menaquinol oxidase subunit III: qoxC (OU989_15835); cytochrome aa3-600 menaquinol oxidase subunit IV: qoxD (OU989_15840).
- Menaquinone <=> Menaquinol. Menaquinone + H+ + NADH <=> Menaquinol + NAD+ (R02964, EC 1.6.5.2). Catalysed by NAD(P)H dehydrogenase (quinone): OU989_07190.
- 2-Polyprenyl-6-methoxy-1,4-benzoquinone <=> 2-Polyprenyl-3-methyl-6-methoxy-1,4-benzoquinone. 2-Polyprenyl-6-methoxy-1,4-benzoquinone + S-Adenosyl-L-methionine <=> 2-Polyprenyl-3-methyl-6-methoxy-1,4-benzoquinone + S-Adenosyl-L-homocysteine (R08774). Catalysed by demethylmenaquinone methyltransferase / 2-methoxy-6-polyprenyl-1,4-benzoquinol methylase: OU989_06710.
- Links Ubiquinol and Ubiquinone. 2 Ubiquinol + Oxygen + 4 H+ <=> 2 Ubiquinone + 2 H2O + 4 H+ (R11325, EC 7.1.1.7). Catalysed by cytochrome bd ubiquinol oxidase subunit I: OU989_19440; cytochrome bd ubiquinol oxidase subunit II: OU989_19435.
- meso-2,6-Diaminoheptanedioate <=> UDP-N-acetylmuramoyl-L-alanyl-gamma-D-glutamyl-meso-2,6-diaminopimelate. ATP + UDP-N-acetylmuramoyl-L-alanyl-D-glutamate + meso-2,6-Diaminoheptanedioate <=> ADP + Orthophosphate + UDP-N-acetylmuramoyl-L-alanyl-gamma-D-glutamyl-meso-2,6-diaminopimelate (R02788, EC 6.3.2.13). Catalysed by UDP-N-acetylmuramoyl-L-alanyl-D-glutamate--2,6-diaminopimelate ligase: OU989_04055.
- UDP-N-acetylmuramoyl-L-alanyl-gamma-D-glutamyl-meso-2,6-diaminopimelate <=> UDP-N-acetylmuramoyl-L-alanyl-D-glutamyl-6-carboxy-L-lysyl-D-alanyl-D-alanine. ATP + UDP-N-acetylmuramoyl-L-alanyl-gamma-D-glutamyl-meso-2,6-diaminopimelate + D-Alanyl-D-alanine <=> ADP + Orthophosphate + UDP-N-acetylmuramoyl-L-alanyl-D-glutamyl-6-carboxy-L-lysyl-D-alanyl-D-alanine (R04617, EC 6.3.2.10). Catalysed by UDP-N-acetylmuramoyl-tripeptide--D-alanyl-D-alanine ligase: OU989_08315, OU989_08325, OU989_08330, OU989_20115.
- UDP-N-acetylmuramoyl-L-alanyl-D-glutamyl-6-carboxy-L-lysyl-D-alanyl-D-alanine <=> Undecaprenyl-diphospho-N-acetylmuramoyl-L-alanyl-D-glutamyl-meso-2,6-diaminopimeloyl-D-alanyl-D-alanine. UDP-N-acetylmuramoyl-L-alanyl-D-glutamyl-6-carboxy-L-lysyl-D-alanyl-D-alanine + di-trans,poly-cis-Undecaprenyl phosphate <=> UMP + Undecaprenyl-diphospho-N-acetylmuramoyl-L-alanyl-D-glutamyl-meso-2,6-diaminopimeloyl-D-alanyl-D-alanine (R05630, EC 2.7.8.13). Catalysed by phospho-N-acetylmuramoyl-pentapeptide-transferase: mraY (OU989_04175).
- Undecaprenyl-diphospho-N-acetylmuramoyl-L-alanyl-D-glutamyl-meso-2,6-diaminopimeloyl-D-alanyl-D-alanine <=> Undecaprenyl-diphospho-N-acetylmuramoyl-(N-acetylglucosamine)-L-alanyl-D-glutamyl-meso-2,6-diaminopimeloyl-D-alanyl-D-alanine. Undecaprenyl-diphospho-N-acetylmuramoyl-L-alanyl-D-glutamyl-meso-2,6-diaminopimeloyl-D-alanyl-D-alanine + UDP-N-acetyl-alpha-D-glucosamine <=> Undecaprenyl-diphospho-N-acetylmuramoyl-(N-acetylglucosamine)-L-alanyl-D-glutamyl-meso-2,6-diaminopimeloyl-D-alanyl-D-alanine + UDP (R05032, EC 2.4.1.227). Catalysed by UDP-N-acetylglucosamine--N-acetylmuramyl-(pentapeptide) pyrophosphoryl-undecaprenol N-acetylglucosamine transferase: OU989_10730.
- D-Glucuronolactone <=> D-Glucarate. D-Glucuronolactone + NAD+ + 2 H2O <=> D-Glucarate + NADH + H+ (R02957, EC 1.2.1.3). Catalysed by aldehyde dehydrogenase (NAD+): OU989_03480, OU989_07885.
- O-Succinyl-L-homoserine <=> 2-Oxobutanoate. O-Succinyl-L-homoserine + H2O <=> 2-Oxobutanoate + Succinate + Ammonia (R00999, EC 2.5.1.48). Catalysed by cystathionine gamma-synthase: OU989_13310.
- O-Succinyl-L-homoserine <=> L-Homocysteine. O-Succinyl-L-homoserine + Hydrogen sulfide <=> L-Homocysteine + Succinate (R01288, EC 2.5.1.48). Catalysed by cystathionine gamma-synthase: OU989_13310.
- Indole-3-acetaldehyde <=> Indole-3-acetate. Indole-3-acetaldehyde + NAD+ + H2O <=> Indole-3-acetate + NADH + H+ (R02678, EC 1.2.1.3). Catalysed by aldehyde dehydrogenase (NAD+): OU989_03480, OU989_07885.
- (Indol-3-yl)acetamide <=> Indole-3-acetate. (Indol-3-yl)acetamide + H2O <=> Indole-3-acetate + Ammonia (R03096, EC 3.5.1.4). Catalysed by amidase: OU989_18025.
- L-Formylkynurenine <=> Formylanthranilate. L-Formylkynurenine + H2O <=> Formylanthranilate + L-Alanine (R03936, EC 3.7.1.3). Catalysed by kynureninase: kynU.
- Anthranilate <=> L-Kynurenine. L-Kynurenine + H2O <=> Anthranilate + L-Alanine (R00987, EC 3.7.1.3). Catalysed by kynureninase: kynU.
- 3-Hydroxyanthranilate <=> Cinnavalininate. 2 3-Hydroxyanthranilate + 4 Oxygen <=> Cinnavalininate + 2 Superoxide + 2 Hydrogen peroxide + 2 H+ (R02670, EC 1.11.1.6). Catalysed by catalase: OU989_01000, OU989_03470, OU989_18825, OU989_19825.
- Nicotinate D-ribonucleotide <=> Nicotinate. Nicotinate D-ribonucleotide + Diphosphate + ADP + Orthophosphate <=> Nicotinate + 5-Phospho-alpha-D-ribose 1-diphosphate + ATP + H2O + H+ (R01724, EC 6.3.4.21). Catalysed by nicotinate phosphoribosyltransferase: OU989_01040, OU989_19635.
- Nicotinate D-ribonucleoside <=> Nicotinate. Nicotinate D-ribonucleoside + Orthophosphate <=> Nicotinate + alpha-D-Ribose 1-phosphate + H+ (R02295, EC 2.4.2.1). Catalysed by purine-nucleoside phosphorylase: deoD.
- NAD+ <=> NADP+. ATP + NAD+ <=> ADP + NADP+ (R00104, EC 2.7.1.23). Catalysed by NAD+ kinase: OU989_03340.
- NAD+ <=> Nicotinamide. NAD+ + Histone N6-acetyl-L-lysine + H2O <=> Nicotinamide + Histone-L-lysine + O-Acetyl-ADP-ribose + H+ (R10633, EC 2.3.1.286). Catalysed by NAD-dependent protein deacetylase/lipoamidase: OU989_12760.
- NAD+ <=> Nicotinamide. NAD+ + Protein N6-acetyl-L-lysine + H2O <=> Nicotinamide + Protein lysine + O-Acetyl-ADP-ribose + H+ (R10634, EC 2.3.1.286). Catalysed by NAD-dependent protein deacetylase/lipoamidase: OU989_12760.
- dGDP <=> dGTP. dGTP + Pyruvate <=> dGDP + Phosphoenolpyruvate (R01858, EC 2.7.1.40). Catalysed by pyruvate kinase: pyk.
- dGDP <=> dGMP. ATP + dGMP <=> ADP + dGDP (R02090, EC 2.7.4.8). Catalysed by guanylate kinase: gmk.
- dCDP <=> dCMP. ATP + dCMP <=> ADP + dCDP (R01665, EC 2.7.4.25). Catalysed by CMP/dCMP kinase: cmk.
- 4-Methyl-2-oxopentanoate <=> L-Leucine. L-Leucine + H2O + NAD+ <=> 4-Methyl-2-oxopentanoate + Ammonia + NADH + H+ (R01088, EC 1.4.1.9). Catalysed by leucine dehydrogenase: OU989_13795.
- Links Enzyme N6-(lipoyl)lysine + 4-Methyl-2-oxopentanoate and [Dihydrolipoyllysine-residue (2-methylpropanoyl)transferase] S-(3-methylbutanoyl)dihydrolipoyllysine. 4-Methyl-2-oxopentanoate + Enzyme N6-(lipoyl)lysine <=> [Dihydrolipoyllysine-residue (2-methylpropanoyl)transferase] S-(3-methylbutanoyl)dihydrolipoyllysine + CO2 (R01702, EC 1.2.4.4). Catalysed by 2-oxoisovalerate dehydrogenase E1 component subunit alpha: OU989_13785; 2-oxoisovalerate dehydrogenase E1 component subunit beta: OU989_13780.
- L-Alanine <=> Pyruvate. L-Alanine + NAD+ + H2O <=> Pyruvate + Ammonia + NADH + H+ (R00396, EC 1.4.1.1). Catalysed by alanine dehydrogenase: ald (OU989_16470), ald (OU989_17985).
- L-Alanine <=> D-Alanine (R00401, EC 5.1.1.1). Catalysed by alanine racemase: alr (OU989_20070).
- 2,3-Dihydroxytoluene <=> 2-Hydroxy-6-keto-2,4-heptadienoate. 2,3-Dihydroxytoluene + Oxygen <=> 2-Hydroxy-6-keto-2,4-heptadienoate (R04089, EC 1.13.11.2). Catalysed by catechol 2,3-dioxygenase: OU989_18795.
- Formate <=> CO2. Formate + NAD+ <=> H+ + CO2 + NADH (R00519, EC 1.17.1.9). Catalysed by formate dehydrogenase major subunit: fdhF (OU989_12840).
- Formate <=> Oxalate. Oxalate <=> Formate + CO2 (R00522, EC 4.1.1.2). Catalysed by oxalate decarboxylase: OU989_11740.
- N(omega)-Hydroxyarginine <=> Nitric oxide. 2 N(omega)-Hydroxyarginine + Reduced flavodoxin + 2 Oxygen <=> 2 L-Citrulline + 2 Nitric oxide + Oxidized flavodoxin + 2 H2O (R11713, EC 1.14.14.47). Catalysed by nitric-oxide synthase, bacterial: OU989_01155.
- 4-Guanidinobutanamide <=> 4-Guanidinobutanoate. 4-Guanidinobutanamide + H2O <=> 4-Guanidinobutanoate + Ammonia (R03180, EC 3.5.1.4). Catalysed by amidase: OU989_18025.
- L-Arginine <=> D-Arginine (R00567, EC 5.1.1.10). Catalysed by amino-acid racemase: OU989_08205.
- D-Arginine <=> 5-Guanidino-2-oxopentanoate. D-Arginine + 2-Oxo acid <=> 5-Guanidino-2-oxopentanoate + D-Amino acid (R02924, EC 2.6.1.21). Catalysed by D-alanine transaminase: dat.
- L-Arginine <=> N(omega)-Hydroxyarginine. 2 L-Arginine + 2 Reduced flavodoxin + 2 Oxygen <=> 2 N(omega)-Hydroxyarginine + 2 Oxidized flavodoxin + 2 H2O (R11712, EC 1.14.14.47). Catalysed by nitric-oxide synthase, bacterial: OU989_01155.
- L-Citrulline <=> L-Arginine. 2 L-Arginine + 3 Reduced flavodoxin + 4 Oxygen <=> 2 L-Citrulline + 2 Nitric oxide + 3 Oxidized flavodoxin + 4 H2O (R11711, EC 1.14.14.47). Catalysed by nitric-oxide synthase, bacterial: OU989_01155.
- Indole <=> L-Tryptophan. L-Serine + Indole <=> L-Tryptophan + H2O (R00674, EC 4.2.1.20). Catalysed by tryptophan synthase alpha chain: trpA; tryptophan synthase beta chain: trpB.
- Pyridoxamine phosphate <=> Pyridoxamine. ATP + Pyridoxamine <=> ADP + Pyridoxamine phosphate (R02493, EC 2.7.1.35). Catalysed by pyridoxine kinase: thiD, OU989_18000.
- D-Glucono-1,5-lactone <=> beta-D-Glucose. beta-D-Glucose + NAD+ <=> D-Glucono-1,5-lactone + NADH + H+ (R01520, EC 1.1.1.47). Catalysed by glucose 1-dehydrogenase: gdh (OU989_09675).
- D-Glucono-1,5-lactone <=> beta-D-Glucose. beta-D-Glucose + NADP+ <=> D-Glucono-1,5-lactone + NADPH + H+ (R01521, EC 1.1.1.47). Catalysed by glucose 1-dehydrogenase: gdh.
- D-Gluconic acid <=> 6-Phospho-D-gluconate. ATP + D-Gluconic acid <=> ADP + 6-Phospho-D-gluconate (R01737, EC 2.7.1.12). Catalysed by gluconokinase: gntK (OU989_22160).
- O-Phospho-L-serine <=> L-Cysteine. O-Phospho-L-serine + Hydrogen sulfide <=> L-Cysteine + Orthophosphate (R07274, EC 2.5.1.47). Catalysed by cysteine synthase: cysK.
- Androstenedione <=> Androsta-1,4-diene-3,17-dione. Androstenedione + Acceptor <=> Androsta-1,4-diene-3,17-dione + Reduced acceptor (R09884, EC 1.3.99.4). Catalysed by 3-oxosteroid 1-dehydrogenase: OU989_17870.
- Thymine <=> Thymidine. Thymidine + Orthophosphate <=> Thymine + 2-Deoxy-D-ribose 1-phosphate (R01570, EC 2.4.2.2). Catalysed by pyrimidine-nucleoside phosphorylase: OU989_05845.
- Thymidine <=> dTMP. ATP + Thymidine <=> ADP + dTMP (R01567, EC 2.7.1.21). Catalysed by thymidine kinase: OU989_02530.
- dTTP <=> dTMP. dTTP + H2O <=> dTMP + Diphosphate (R11323, EC 3.6.1.-). Catalysed by nucleoside triphosphate pyrophosphatase: OU989_15700.
- 7,8-Diaminononanoate <=> 8-Amino-7-(carboxyamino)nonanoate. 7,8-Diaminononanoate + CO2 <=> 8-Amino-7-(carboxyamino)nonanoate (R12933, EC 6.3.3.3). Catalysed by dethiobiotin synthetase: bioD.
- 3-Hydroxypimeloyl-CoA <=> 3-Oxopimeloyl-CoA. 3-Hydroxypimeloyl-CoA + NAD+ <=> 3-Oxopimeloyl-CoA + NADH + H+ (R05305, EC 1.1.1.35). Catalysed by 3-hydroxyacyl-CoA dehydrogenase: OU989_17800.
- 3-Oxopimeloyl-CoA <=> Glutaryl-CoA. 3-Oxopimeloyl-CoA + CoA <=> Glutaryl-CoA + Acetyl-CoA (R05586, EC 2.3.1.16). Catalysed by acetyl-CoA acyltransferase: OU989_06780, OU989_17795.
- Biotin <=> Biotinyl-5'-AMP. ATP + Biotin <=> Diphosphate + Biotinyl-5'-AMP (R01074, EC 6.3.4.15). Catalysed by BirA family transcriptional regulator, biotin operon repressor / biotin---[acetyl-CoA-carboxylase] ligase: OU989_06905.
- Biotinyl-5'-AMP <=> Holo-[carboxylase]. Biotinyl-5'-AMP + Apo-[carboxylase] <=> AMP + Holo-[carboxylase] (R05145, EC 6.3.4.15). Catalysed by BirA family transcriptional regulator, biotin operon repressor / biotin---[acetyl-CoA-carboxylase] ligase: OU989_06905.
- Urea <=> HCO3-. Urea + 2 H2O <=> HCO3- + 2 Ammonia (R13420, EC 3.5.1.5). Catalysed by urease subunit alpha: ureC (OU989_10270); urease subunit beta: OU989_10265; urease subunit gamma: ureA (OU989_10260).
- HCO3- <=> CO2. HCO3- + H+ <=> CO2 + H2O (R10092, EC 4.2.1.1). Catalysed by carbonic anhydrase: OU989_19195; carbonic anhydrase: OU989_16890.
- Starch <=> Dextrin. Starch <=> Dextrin + Maltose (R02112, EC 3.2.1.133). Catalysed by cyclomaltodextrinase / maltogenic alpha-amylase / neopullulanase: OU989_03225.
- Cyclomaltodextrin <=> Maltodextrin. Cyclomaltodextrin + H2O <=> Maltodextrin (R03122, EC 3.2.1.54). Catalysed by cyclomaltodextrinase / maltogenic alpha-amylase / neopullulanase: OU989_03225.
- Maltodextrin <=> Maltose. Maltodextrin + H2O <=> Maltose (R11262, EC 3.2.1.133). Catalysed by cyclomaltodextrinase / maltogenic alpha-amylase / neopullulanase: OU989_03225.
- Tetrahydrobiopterin <=> 7,8-Dihydrobiopterin. Tetrahydrobiopterin + NADP+ <=> 7,8-Dihydrobiopterin + NADPH + H+ (R11765, EC 1.5.1.3). Catalysed by dihydrofolate reductase: folA.
- L-2,4-Diaminobutanoate <=> 1,3-Diaminopropane. L-2,4-Diaminobutanoate <=> 1,3-Diaminopropane + CO2 (R07650, EC 4.1.1.86). Catalysed by L-2,4-diaminobutyrate decarboxylase: OU989_15075.
- Reduced FMN <=> FMN. Reduced FMN + NADP+ <=> FMN + NADPH + H+ (R05706, EC 1.5.1.38). Catalysed by FMN reductase: OU989_01990, OU989_13435; FMN reductase (NADPH): chrR (OU989_01750).
- S-(Hydroxymethyl)glutathione <=> S-Formylglutathione. S-(Hydroxymethyl)glutathione + NAD+ <=> S-Formylglutathione + NADH + H+ (R06983, EC 1.1.1.284). Catalysed by S-(hydroxymethyl)glutathione dehydrogenase / alcohol dehydrogenase: OU989_17875.
- Molybdoenzyme molybdenum cofactor <=> Guanylyl molybdenum cofactor. Molybdoenzyme molybdenum cofactor + GTP <=> Guanylyl molybdenum cofactor + Diphosphate (R11581, EC 2.7.7.77). Catalysed by molybdenum cofactor guanylyltransferase: OU989_12815.
- 5-Oxoproline <=> L-Glutamate. ATP + 5-Oxoproline + 2 H2O <=> ADP + Orthophosphate + L-Glutamate (R00251, EC 3.5.2.9). Catalysed by 5-oxoprolinase (ATP-hydrolysing) subunit A: OU989_07555.
- Propanoate <=> Propanoyl-CoA. ATP + Propanoate + CoA <=> AMP + Diphosphate + Propanoyl-CoA (R00925, EC 6.2.1.1). Catalysed by acetyl-CoA synthetase: OU989_16500, acsA, OU989_21415.
- D-Tagatose 6-phosphate <=> D-Tagatose 1,6-bisphosphate. D-Tagatose 6-phosphate + ATP <=> D-Tagatose 1,6-bisphosphate + ADP (R03236, EC 2.7.1.11). Catalysed by 6-phosphofructokinase 1: pfkA.
- D-Tagatose 6-phosphate <=> D-Tagatose 1,6-bisphosphate. CTP + D-Tagatose 6-phosphate <=> CDP + D-Tagatose 1,6-bisphosphate (R03237, EC 2.7.1.11). Catalysed by 6-phosphofructokinase 1: pfkA.
- D-Tagatose 6-phosphate <=> D-Tagatose 1,6-bisphosphate. UTP + D-Tagatose 6-phosphate <=> UDP + D-Tagatose 1,6-bisphosphate (R03238, EC 2.7.1.11). Catalysed by 6-phosphofructokinase 1: pfkA.
- D-Tagatose 6-phosphate <=> D-Tagatose 1,6-bisphosphate. ITP + D-Tagatose 6-phosphate <=> IDP + D-Tagatose 1,6-bisphosphate (R03239, EC 2.7.1.11). Catalysed by 6-phosphofructokinase 1: pfkA.
- myo-Inositol 4-phosphate <=> myo-Inositol. myo-Inositol 4-phosphate + H2O <=> myo-Inositol + Orthophosphate (R01186, EC 3.1.3.25). Catalysed by myo-inositol-1(or 4)-monophosphatase: OU989_03935.
- 4-Aminobutyraldehyde <=> 4-Aminobutanoate. 4-Aminobutyraldehyde + NADP+ + H2O <=> 4-Aminobutanoate + NADPH + H+ (R01986, EC 1.2.1.3). Catalysed by aldehyde dehydrogenase (NAD+): OU989_03480, OU989_07885.
- 4-Aminobutyraldehyde <=> 4-Aminobutanoate. 4-Aminobutyraldehyde + NAD+ + H2O <=> 4-Aminobutanoate + NADH + H+ (R02549, EC 1.2.1.3). Catalysed by aldehyde dehydrogenase (NAD+): OU989_03480, OU989_07885.
- Putrescine <=> N-Acetylputrescine. Acetyl-CoA + Putrescine <=> CoA + N-Acetylputrescine (R01154, EC 2.3.1.57). Catalysed by diamine N-acetyltransferase: OU989_06260, OU989_09610, OU989_21005.
- Agmatine <=> N1-[(S)-3-amino-3-carboxypropyl]agmatine. N1-[(S)-3-amino-3-carboxypropyl]agmatine + NADP+ + H2O <=> Agmatine + L-Aspartate 4-semialdehyde + NADPH + H+ (R13291, EC 1.5.1.55). Catalysed by carboxyaminopropylagmatine dehydrogenase: OU989_13705.
